kanosamine biosynthesis II in an organism or community that the file does not name
Subsystem of bin_026 (David-Lee86/min-com-choc), a genome-scale metabolic model of an organism or community that the file does not name. It holds 3 reactions and 2 genes.

reaction | equation | compartment | EC | gene rule | PMID
D-glucose-6-phosphate:NAD+ oxidoreductase | D-glucopyranose 6-phosphate + NAD+ → 3-dehydro-D-glucose 6-phosphate + NADH + H+ | cytosol | - | (bin_026_contig293_20518_21309_-) or (bin_026_contig293_21320_21649_-) | -
kanosamine-6-phosphate:2-oxoglutarate aminotransferase | 3-dehydro-D-glucose 6-phosphate + L-glutamate → D-kanosamine 6-phosphate + 2-oxoglutarate | cytosol | - | - | -
kanosamine-6-phosphate phosphohydrolase | D-kanosamine 6-phosphate + H2O → kanosamine + phosphate | cytosol | - | - | -